Vitamin B6 metabolism in Lactobacillus casei W56
Subsystem of AGORA2 Lactobacillus casei W56, a genome-scale metabolic model of Lactobacillus casei W56, version 2.01. It holds 8 reactions and 11 genes.
Reactions are grouped by the subsystem they have in other AGORA2 strains.

reaction | equation | compartment | EC | gene rule | PMID
4HTHRS: 4-Hydroxy-L-threonine synthase | H2O + O-Phospho-4-hydroxy-L-threonine => 4-Hydroxy-L-threonine + phosphate | cytoplasm | 4.2.3.1 | WP_003605738.1 or BN194_RS11425 | -
HTHRDC: 4-Hydroxy-L-threonine decarboxylase | 4-Hydroxy-L-threonine + H+ <=> 3-Aminopropane-1,2-diol + CO2 | cytoplasm | - | WP_012492116.1 | -
E4PD: Erythrose 4-phosphate dehydrogenase | D-Erythrose 4-phosphate + H2O + NAD+ <=> 4-Phospho-D-erythronate + 2 H+ + NADH | cytoplasm | 1.2.1.72 | 1215914.3.1641.peg | -
PERD: Erythronate 4-phosphate (4per) dehydrogenase | 4-Phospho-D-erythronate + NAD+ <=> H+ + NADH + 2-Oxo-3-hydroxy-4-phosphobutanoate | cytoplasm | 1.1.1.290 | 1215914.3.1726_4.peg | -
PYDAMK: Pyridoxamine Kinase | ATP + Pyridoxamine => ADP + H+ + Pyridoxamine 5-phosphate | cytoplasm | 2.7.1.35 | WP_003563577.1 or BN194_RS03360 or WP_003595676.1 or BN194_RS11420 | -
PYAM5POr: Pyridoxamine 5-Phosphate Oxidase | H2O + O2 + Pyridoxamine 5-phosphate => Hydrogen peroxide + Ammonium + Pyridoxal 5-phosphate | cytoplasm | 1.4.3.5 | WP_012491427.1 | -
PYDXK: Pyridoxal Kinase | ATP + Pyridoxal => ADP + H+ + Pyridoxal 5-phosphate | cytoplasm | 2.7.1.35 | 1215914.3.692_11.peg | -
PYDXNK: Pyridoxine Kinase | ATP + Pyridoxine => ADP + H+ + Pyridoxine 5-phosphate | cytoplasm | 2.7.1.35 | WP_003563577.1 or BN194_RS03360 or BN194_RS11420 or WP_003595676.1 | -